AGORA2 Staphylococcus aureus M1: Tryptophan metabolism
Organism: Staphylococcus aureus M1
9 reactions and 14 genes.

reaction | equation | compartment | EC | gene rule | PMID
Acetyl Coenzyme A C-Acetyltransferase | 2 Acetyl-CoA <-> Acetoacetyl-CoA + CoA | cytosol | 2.3.1.9 | (BN843_RS01880 or BN843_RS01195 or BN843_RS02980) or (BN843_RS01880 or BN843_RS02980) | -
anthranilate synthase | chorismate + L-glutamine -> anthranilate + L-glutamate + H+ + Pyruvate | cytosol | 4.1.3.27 | 1305598.3.1265_1.peg or 1305598.3.1266_2.peg | -
anthranilate phosphoribosyltransferase | anthranilate + 5-Phospho-alpha-D-ribose 1-diphosphate -> Diphosphate + N-(5-Phospho-D-ribosyl)anthranilate | cytosol | 2.4.2.18 | 1305598.3.1267_5.peg | -
phosphoribosylanthranilate isomerase | N-(5-Phospho-D-ribosyl)anthranilate <-> 1-(2-Carboxyphenylamino)-1-deoxy-D-ribulose 5-phosphate | cytosol | 5.3.1.24 | 1305598.3.1269_6.peg | -
indole-3-glycerol-phosphate synthase | 1-(2-Carboxyphenylamino)-1-deoxy-D-ribulose 5-phosphate + H+ -> C-(3-Indolyl)-glycerol 3-phosphate + CO2 + H2O | cytosol | 4.1.1.48 | 1305598.3.1268_9.peg | -
tryptophan synthase (indoleglycerol phosphate) | C-(3-Indolyl)-glycerol 3-phosphate + L-serine -> Glyceraldehyde 3-phosphate + H2O + L-tryptophan | cytosol | 4.2.1.20 | 1305598.3.1270_11.peg or 1305598.3.1271_10.peg | -
(1S,2R)-1-C-(indol-3-yl)glycerol 3-phosphate | C-(3-Indolyl)-glycerol 3-phosphate <-> Glyceraldehyde 3-phosphate + Indole | cytosol | 4.2.1.20 | BN843_RS06785 and BN843_RS06790 | -
tryptophan synthase (indole) | Indole + L-serine -> H2O + L-tryptophan | cytosol | 4.2.1.122, 4.2.1.20 | BN843_RS06790 and BN843_RS06785 | -
anthranilate synthase 2 | chorismate + Ammonium -> anthranilate + H2O + H+ + Pyruvate | cytosol | 4.1.3.27 | BN843_RS06760 and BN843_RS06765 | -

Genes: BN843_RS01880, BN843_RS01195, BN843_RS02980, 1305598.3.1267_5.peg, 1305598.3.1265_1.peg, 1305598.3.1266_2.peg, BN843_RS06760, BN843_RS06765, 1305598.3.1268_9.peg, 1305598.3.1269_6.peg, 1305598.3.1270_11.peg, 1305598.3.1271_10.peg, BN843_RS06790, BN843_RS06785